pyrimidine deoxyribonucleotides biosynthesis from CTP in an organism or community that the file does not name
Subsystem of GCA_900200035.1 (dienerlab/2026_strain_course), a genome-scale metabolic model of an organism or community that the file does not name. It holds 43 reactions and 31 genes.

1. ATP phosphohydrolase (protein-secreting), EC 7.3.2.7
   H2O + ATP => Phosphate + H+ + ADP  (cytosol)
   Genes: FZTC01000003_1_77 or FZTC01000003_1_67 or FZTC01000009_1_37 or FZTC01000010_1_142 or FZTC01000015_1_132 or FZTC01000015_1_239 or FZTC01000015_1_240 or FZTC01000015_1_259 or FZTC01000015_1_822 or FZTC01000017_1_222 or FZTC01000017_1_288 or FZTC01000019_1_161 or FZTC01000019_1_694 or FZTC01000020_1_105 or FZTC01000021_1_65 or FZTC01000023_1_77 or FZTC01000028_1_4 or FZTC01000042_1_3 or FZTC01000052_1_79

2. ATP:2'-deoxy-5-hydroxymethylcytidine-5'-diphosphate phosphotransferase, EC 2.7.4.6
   ATP + 2'-Deoxy-5-hydroxymethylcytidine-5'-diphosphate <=> ADP + 2'-Deoxy-5-hydroxymethylcytidine-5'-triphosphate  (cytosol)
   Genes: FZTC01000015_1_289 or FZTC01000022_1_377

3. ATP:5-hydroxymethyldeoxycytidylate phosphotransferase, EC 2.7.4.13, 2.7.4.12
   ADP + 2'-Deoxy-5-hydroxymethylcytidine-5'-diphosphate <=> H+ + ATP + 5-Hydroxymethyldeoxycytidylate  (cytosol)
   Genes: FZTC01000017_1_195 or FZTC01000053_1_84

4. UDP phosphohydrolase, EC 3.6.1.5
   H2O + UDP => Phosphate + 2 H+ + UMP  (cytosol)
   Genes: FZTC01000017_1_288

5. ATP:UDP phosphotransferase, EC 2.7.4.6
   ATP + UDP <=> ADP + UTP  (cytosol)
   Genes: FZTC01000015_1_289 or FZTC01000022_1_377

6. UTP phosphohydrolase, EC 3.6.1.5
   H2O + UTP => Phosphate + H+ + UDP  (cytosol)
   Genes: FZTC01000017_1_288

7. GDP phosphohydrolase, EC 3.6.1.5
   H2O + GDP => Phosphate + 2 H+ + GMP  (cytosol)
   Genes: FZTC01000017_1_288

8. ATP:GDP phosphotransferase, EC 2.7.4.6
   ATP + GDP <=> ADP + GTP  (cytosol)
   Genes: FZTC01000015_1_289 or FZTC01000022_1_377

9. GTP phosphohydrolase (vesicle-releasing), EC 3.6.1.5
   H2O + GTP => Phosphate + H+ + GDP  (cytosol)
   Genes: FZTC01000017_1_288

10. Thiamin diphosphate phosphohydrolase, EC 3.6.1.15
   H2O + TPP => Phosphate + 2 H+ + Thiamine phosphate  (cytosol)

11. ATP:(d)GMP phosphotransferase, EC 2.7.4.8
   H+ + ATP + dGMP <=> ADP + dGDP  (cytosol)
   Genes: FZTC01000017_1_195 or FZTC01000053_1_84

12. ATP:dGDP phosphotransferase, EC 2.7.4.6
   ATP + dGDP <=> ADP + dGTP  (cytosol)
   Genes: FZTC01000015_1_289 or FZTC01000022_1_377

13. nucleoside triphosphate phosphohydrolase, EC 3.6.1.15
   H2O + dGTP => Phosphate + H+ + dGDP  (cytosol)

14. ATP:dUMP phosphotransferase, EC 2.7.4.12, 2.7.4.13, 2.7.4.9
   H+ + ATP + dUMP <=> ADP + dUDP  (cytosol)
   Genes: FZTC01000017_1_195

15. ATP:dUDP phosphotransferase, EC 2.7.4.6
   ATP + dUDP <=> ADP + dUTP  (cytosol)
   Genes: FZTC01000015_1_289 or FZTC01000022_1_377

16. dUTP nucleotidohydrolase, EC 3.6.1.15
   H2O + dUTP => Phosphate + H+ + dUDP  (cytosol)

17. 5,10-Methylenetetrahydrofolate:dUMP C-methyltransferase, EC 2.1.1.45
   5-10-Methylenetetrahydrofolate + dUMP => Dihydrofolate + dTMP  (cytosol)
   Genes: FZTC01000023_1_54

18. ATP:dTMP phosphotransferase, EC 2.7.4.13, 2.7.4.12
   H+ + ATP + dTMP <=> ADP + dTDP  (cytosol)
   Genes: FZTC01000017_1_195 or FZTC01000053_1_84

19. dTDP phosphohydrolase, EC 3.6.1.5
   H2O + dTDP => Phosphate + 2 H+ + dTMP  (cytosol)
   Genes: FZTC01000017_1_288

20. TMDSf, EC 2.1.1.45
   5-10-Methylenetetrahydrofolate + dUMP + FMNH2 <=> H+ + FMN + Tetrahydrofolate + dTMP  (cytosol)
   Genes: FZTC01000023_1_54

21. ATP:dTDP phosphotransferase, EC 2.7.4.6
   ATP + dTDP <=> ADP + TTP  (cytosol)
   Genes: FZTC01000015_1_289 or FZTC01000022_1_377

22. ATP:deoxynucleoside-phosphate phosphotransferase, EC 2.7.4.25, 2.7.4.14, 2.7.4.13
   ATP + Deoxynucleoside phosphate <=> ADP + Deoxynucleoside diphosphate  (cytosol)
   Genes: FZTC01000015_1_880 or FZTC01000017_1_195 or FZTC01000053_1_84

23. nucleoside-triphosphatase (XTP), EC 3.6.1.15
   H2O + XTP => Phosphate + H+ + XDP  (cytosol)

24. ATP:nucleoside-diphosphate phosphotransferase, EC 2.7.4.6
   ATP + NDP <=> ADP + NTP  (cytosol)
   Genes: FZTC01000015_1_289 or FZTC01000022_1_377

25. NTP phosphohydrolase, EC 3.6.1.15
   H2O + NTP => Phosphate + H+ + NDP  (cytosol)

26. CDP phosphohydrolase, EC 3.6.1.5
   H2O + CDP => Phosphate + 2 H+ + CMP  (cytosol)
   Genes: FZTC01000017_1_288

27. CTP phosphohydrolase, EC 3.6.1.5
   H2O + CTP => Phosphate + H+ + CDP  (cytosol)
   Genes: FZTC01000017_1_288

28. ATP:CDP phosphotransferase, EC 2.7.4.6
   ATP + CDP <=> ADP + CTP  (cytosol)
   Genes: FZTC01000015_1_289 or FZTC01000022_1_377

29. 2'-Deoxycytidine diphosphate:oxidized-thioredoxin 2'-oxidoreductase, EC 1.17.4.1
   CDP + trdrd => H2O + dCDP + trdox  (cytosol)
   Genes: (FZTC01000012_1_78 or FZTC01000022_1_155) and (FZTC01000012_1_79 or FZTC01000022_1_156)

30. dCDP nucleotidohydrolase, EC 3.6.1.9, 3.6.1.12, 3.6.1.65
   H2O + dCDP => Phosphate + 2 H+ + dCMP  (cytosol)
   Genes: FZTC01000022_1_172 or FZTC01000045_1_128

31. ATP:dCDP phosphotransferase, EC 2.7.4.6
   ATP + dCDP <=> ADP + dCTP  (cytosol)
   Genes: FZTC01000015_1_289 or FZTC01000022_1_377

32. nucleoside triphosphate phosphohydrolase, EC 3.6.1.15
   H2O + dCTP => Phosphate + H+ + dCDP  (cytosol)

33. 2'-Deoxyribonucleoside diphosphate:oxidized-thioredoxin 2'-oxidoreductase, EC 1.17.4.1
   H2O + trdox + 2'-Deoxyribonucleoside diphosphate <=> trdrd + Ribonucleoside diphosphate  (cytosol)
   Genes: (FZTC01000012_1_78 or FZTC01000022_1_155) and (FZTC01000012_1_79 or FZTC01000022_1_156)

34. 2'-Deoxyadenosine 5'-diphosphate:oxidized-thioredoxin 2'-oxidoreductase, EC 1.17.4.1
   ADP + trdrd => H2O + dADP + trdox  (cytosol)
   Genes: (FZTC01000012_1_78 or FZTC01000022_1_155) and (FZTC01000012_1_79 or FZTC01000022_1_156)

35. ATP:dADP phosphotransferase, EC 2.7.4.6
   ATP + dADP <=> ADP + dATP  (cytosol)
   Genes: FZTC01000015_1_289 or FZTC01000022_1_377

36. nucleoside triphosphate phosphohydrolase, EC 3.6.1.15
   H2O + dATP => Phosphate + H+ + dADP  (cytosol)

37. 2'-Deoxyguanosine 5'-diphosphate:oxidized-thioredoxin 2'-oxidoreductase, EC 1.17.4.1
   GDP + trdrd => H2O + dGDP + trdox  (cytosol)
   Genes: (FZTC01000012_1_78 or FZTC01000022_1_155) and (FZTC01000012_1_79 or FZTC01000022_1_156)

38. 2'-Deoxyuridine 5'-diphosphate:oxidized-thioredoxin 2'-oxidoreductase, EC 1.17.4.1
   UDP + trdrd => H2O + dUDP + trdox  (cytosol)
   Genes: (FZTC01000012_1_78 or FZTC01000022_1_155) and (FZTC01000012_1_79 or FZTC01000022_1_156)

39. ITP phosphohydrolase, EC 3.6.1.5
   H2O + ITP => Phosphate + H+ + IDP  (cytosol)
   Genes: FZTC01000017_1_288

40. ATP:IDP phosphotransferase, EC 2.7.4.6
   ATP + IDP <=> ADP + ITP  (cytosol)
   Genes: FZTC01000015_1_289 or FZTC01000022_1_377

41. IDP phosphohydrolase, EC 3.6.1.5
   H2O + IDP => Phosphate + 2 H+ + IMP  (cytosol)
   Genes: FZTC01000017_1_288

42. ATP:dIDP phosphotransferase, EC 2.7.4.6
   ATP + dIDP <=> ADP + dITP  (cytosol)
   Genes: FZTC01000015_1_289 or FZTC01000022_1_377

43. nucleoside-triphosphatase (dITP), EC 3.6.1.15
   H2O + dITP => Phosphate + H+ + dIDP  (cytosol)